glyoxylate cycle in an organism or community that the file does not name
Subsystem of filtered-Reactions.tbl (DriesClose/Validation-PaRMMoSaHN), a genome-scale metabolic model of an organism or community that the file does not name. It holds 7 reactions and 2 genes.

1. citrate hydroxymutase (rxn00973_c0), EC 4.2.1.3, 4.2.1.4
   Citrate <-> Isocitrate  (cytosol)
   Genes: KMAKEL_08245 or KMAKEL_11535

2. isocitrate hydro-lyase (cis-aconitate-forming) (rxn01388_c0), EC 4.2.1.3, 4.2.1.4
   Isocitrate <-> H2O + cis-Aconitate  (cytosol)
   Genes: KMAKEL_08245 or KMAKEL_11535

3. citrate hydro-lyase (cis-aconitate-forming) (rxn00974_c0), EC 4.2.1.3, 4.2.1.4
   Citrate <-> H2O + cis-Aconitate  (cytosol)
   Genes: KMAKEL_08245 or KMAKEL_11535

4. isocitrate hydro-lyase (cis-aconitate-forming) (rxn15280_c0), EC 4.2.1.3, 4.2.1.4
   D-threo-Isocitric acid <-> H2O + cis-Aconitate  (cytosol)
   Genes: KMAKEL_08245 or KMAKEL_11535

5. isocitrate hydro-lyase (cis-aconitate-forming) (rxn15281_c0), EC 4.2.1.3, 4.2.1.4
   D-erythro-Isocitric acid <-> H2O + cis-Aconitate  (cytosol)
   Genes: KMAKEL_08245 or KMAKEL_11535

6. citrate hydroxymutase (rxn15171_c0), EC 4.2.1.3, 4.2.1.4
   Citrate <-> D-threo-Isocitric acid  (cytosol)
   Genes: KMAKEL_08245 or KMAKEL_11535

7. citrate hydroxymutase (rxn15172_c0), EC 4.2.1.3, 4.2.1.4
   Citrate <-> D-erythro-Isocitric acid  (cytosol)
   Genes: KMAKEL_08245 or KMAKEL_11535